PROTEIN MODIFICATION in an organism or community that the file does not name
Subsystem of reduced_model_S2 (LewisLabUCSD/iCHO3K), a genome-scale metabolic model of an organism or community that the file does not name. It holds 3 reactions and 199 genes.

- h2o + protein-omega-n-(adenosine-5'-diphosphate-d-ribosyl)-l-arginine → protein-l-arginine + adpribose c15h21n5o14p2 in the cytosol. [Protein ADP-Ribosylarginine] Hydrolase, encoded by Adprh.
- atp c10h12n5o13p3 + protein-tyrosine → adp c10h12n5o10p2 + protein tyrosine phosphate in the cytosol. Receptor Protein-Tyrosine Kinase, encoded by Fgr or Matk or Dyrk4 or Btk or Fyn or Clk1 or Insrr or Musk or Map2k3 or Flt4 or Epha3 or Ros1 or Styk1 or Tnk2 or Ltk or Erbb3 or Map2k4 or Tie1 or Fgfr2 or Fgfr3 or Tesk2 or Epha8 or LOC100774072 or Map2k7 or Fgfr1 or Tyro3 or Jak2 or Abl1 or Ptk6 or Hck or Bmx or Flt1 or Csk or Dyrk1b or Tyk2 or Jak3 or Met or Ephb6 or Tesk1 or LOC100771767 or Frk or LOC100774485 or Ttk or Clk4 or Itk or Pdgfrb or LOC100767740 or Epha4 or Tek or Ptk2b or Flt3 or Map2k2 or Dyrk2 or Kdr or Ephb2 or Pdgfra or Epha7 or Tec or Blk or Map2k5 or Igf1r or Ntrk3 or Erbb2 or Lmtk3 or Epha2 or Abl2 or Dyrk3 or Epha5 or Egfr or Epha1 or Fer or Mertk or Ephb1 or Kit or Dyrk1a or Fgfr4 or Jak1 or Ddr2 or Mst1r or Lmtk2 or Syk or Ret or Axl or Spryd3 or Pbk or Ror2 or Ptk2 or Alk or Insr or Peak1 or Tnk1 or Clk2 or Erbb4 or Clk3 or Prag1 or Fes or Csf1r or Ephb3 or Lck or Epha10 or Ror1 or Ephb4 or Src or Ntrk1 or Ddr1 or Lyn.
- h2o + protein tyrosine phosphate → phosphate + protein-tyrosine in the cytosol. Protein-Tyrosine-Phosphate Phosphohydrolase, encoded by Mtmr3 or Ptprz1 or Ptpro or Cdkn3 or Ptprn2 or Dusp9 or Mtmr4 or Ptpn5 or Eya4 or Ptp4a2 or LOC100755361 or Dusp15 or Ssh2 or Dusp4 or Ptpre or Ptpn4 or LOC100757114 or Dusp18 or Dusp19 or Dusp2 or LOC100758361 or Ptpn20 or Dusp5 or Ptpn12 or Ptpn6 or Dusp22 or Cdc14b or Ubash3a or Ptprd or LOC100760949 or Ptpn1 or Dusp3 or Ptprg or Ptpn14 or Dusp26 or Ptprm or Ptprc or Ssh3 or LOC100762307 or Ptpn7 or Ptpn22 or Ptp4a1 or LOC100763249 or Dusp29 or Ptpmt1 or Pten or LOC100764354 or Dusp6 or Ptpn23 or Ptprr or Ptprh or Ptprb or Ptpn3 or Ptprj or Dusp7 or Cdc25b or Ptpn9 or LOC100766206 or Ptprf or Epm2a or Ptpru or Cdc25a or Dusp14 or Styxl2 or Dusp8 or LOC100768982 or Eya2 or Dusp1 or Ptpra or Pgp or Ptprs or Dusp11 or Ptpn11 or Dusp23 or Eya3 or Ptprt or Cdc14a or Eya1 or Ptp4a3 or Ssh1 or Ptpn18 or Cdc25c or Acp1 or Dusp10 or Ptprq or Dusp16 or Dusp12 or LOC103158664 or Ptpn2 or Ptpn21 or LOC113830718 or Dusp28.